One subsystem of lane121s003971_bin.1.s (franciscozorrilla/soil_auxo), a genome-scale metabolic model of an organism or community that the file does not name: 10 reactions and 11 genes.
The model file names no subsystems; reactions are grouped by the subsystem or pathway that their identifiers have in BiGG, VMH, KEGG or MetaCyc, so a group may be only a fragment of its pathway.

1. D-serine dehydrogenase
   Nicotinamide adenine dinucleotide phosphate + D-Serine <=> 2-Aminomalonate semialdehyde + H+ + Nicotinamide adenine dinucleotide phosphate - reduced  (cytosol)
   Genes: NODE_2_length_1518972_cov_103_605725_343 or NODE_2_length_1518972_cov_103_605725_913

2. L-serine dehydrogenase, EC 1.1.1.276
   Nicotinamide adenine dinucleotide phosphate + L-Serine <=> 2-Aminomalonate semialdehyde + H+ + Nicotinamide adenine dinucleotide phosphate - reduced  (cytosol)
   Genes: NODE_2_length_1518972_cov_103_605725_343 or NODE_2_length_1518972_cov_103_605725_913

3. Glycine hydroxymethyltransferase, reversible, EC 2.1.2.1
   L-Serine + 5,6,7,8-Tetrahydrofolate <=> Glycine + H2O + 5,10-Methylenetetrahydrofolate  (cytosol)
   Genes: NODE_3_length_562629_cov_110_301473_369

4. Glycerate kinase, EC 2.7.1.165, 2.7.1.31
   ATP + (R)-Glycerate => D-Glycerate 2-phosphate + ADP + H+  (cytosol)
   Genes: NODE_11_length_89892_cov_100_306296_89

5. Homoserine dehydrogenase  NADH   irreversible, EC 1.1.1.3
   L-Aspartate 4-semialdehyde + H+ + Nicotinamide adenine dinucleotide - reduced => L-Homoserine + Nicotinamide adenine dinucleotide  (cytosol)

6. Phosphoglycerate dehydrogenase, EC 1.1.1.95
   3-Phospho-D-glycerate + Nicotinamide adenine dinucleotide => 3-Phosphohydroxypyruvate + H+ + Nicotinamide adenine dinucleotide - reduced  (cytosol)
   Genes: NODE_1_length_1525267_cov_97_535093_1466

7. Phosphoserine transaminase, EC 2.6.1.52
   3-Phosphohydroxypyruvate + L-Glutamate => 2-Oxoglutarate + O-Phospho-L-serine  (cytosol)
   Genes: NODE_14_length_65785_cov_105_513027_22 or NODE_1_length_1525267_cov_97_535093_1467

8. Sarcosine oxidase, EC 1.5.3.1
   H2O + O2 + Sarcosine => Formaldehyde + Glycine + Hydrogen peroxide  (cytosol)
   Genes: NODE_5_length_181658_cov_106_034018_10

9. D-serine deaminase, EC 4.3.1.18
   D-Serine => Ammonium + Pyruvate  (cytosol)
   Genes: NODE_1_length_1525267_cov_97_535093_959

10. L-serine deaminase, EC 4.3.1.15, 4.3.1.17, 4.3.1.19
   L-Serine => Ammonium + Pyruvate  (cytosol)
   Genes: NODE_2_length_1518972_cov_103_605725_916 and NODE_2_length_1518972_cov_103_605725_917

Subsystem: Glycine and Serine Metabolism